Fatty acid synthesis in Escherichia coli KTE37
Subsystem of AGORA2 Escherichia coli KTE37, a genome-scale metabolic model of Escherichia coli KTE37, version 2.01. It holds 133 reactions and 15 genes.

- 10-methyl-trans-undec-2-enoyl-ACP + H+ + NADH → 10-methyl-undecanoyl-ACP + NAD+ in the cytosol. 10-methyl-trans-undec-2-enoyl-ACPNAD+ oxidoreductase (A-specific) (EC 1.3.1.9), encoded by WG5_RS09270. MetaNetX MNXR27722.
- 10-methyl-undecanoyl-ACP + H+ + Malonyl-[acyl-carrier protein] → 12-methyl-3-oxo-tridecanoyl-ACP + acyl carrier protein + CO2 in the cytosol. 10-methyl-undecanoyl-ACPmalonyl-[acyl-carrier-protein] C-acyltransferase (decarboxylating) (EC 2.3.1.41), encoded by WG5_RS03985 and WG5_RS03965. MetaNetX MNXR47572.
- 12-methyl-3-oxo-tridecanoyl-ACP + H+ + NADPH ⇌ 12-methyl-3-hydroxy-tridecanoyl-ACP + NADP+ in the cytosol. 12-methyl-3-oxo-tridecanoyl-ACPNADP+ oxidoreductase (EC 1.1.1.100), encoded by WG5_RS15895 or WG5_RS20010 or WG5_RS03975. MetaNetX MNXR27700.
- acyl carrier protein + CO2 + H2O + Myristoyl-ACP (n-C14:0ACP) + 2 NADP+ → Dodecanoyl-ACP (n-C12:0ACP) + 3 H+ + Malonyl-[acyl-carrier protein] + 2 NADPH in the cytosol. Fatty-acyl-ACP synthase (n-C14:0ACP), reversed, no gene assigned. MetaNetX MNXR55397.
- Dodecanoyl-ACP (n-C12:0ACP) + H+ + Malonyl-[acyl-carrier protein] → 3-Oxotetradecanoyl-[acyl-carrier protein] + acyl carrier protein + CO2 in the cytosol. 3-oxoacyl-[acyl-carrier-protein] synthase (n-C14:0) (EC 2.3.1.41), encoded by (WG5_RS03985 and WG5_RS03965) or WG5_RS01550. MetaNetX MNXR81382.
- 3-Oxotetradecanoyl-[acyl-carrier protein] + H+ + NADPH ⇌ (R)-3-Hydroxytetradecanoyl-[acyl-carrier protein] + NADP+ in the cytosol. 3-oxoacyl-[acyl-carrier-protein] reductase (n-C14:0) (EC 1.1.1.100), encoded by WG5_RS15895 or WG5_RS20010 or WG5_RS03975. MetaNetX MNXR68185.
- (R)-3-Hydroxytetradecanoyl-[acyl-carrier protein] → H2O + trans-Tetradec-2-enoyl-[acyl-carrier protein] in the cytosol. 3-hydroxyacyl-[acyl-carrier-protein] dehydratase (n-C14:0) (EC 4.2.1.59), no gene assigned. MetaNetX MNXR68170.
- H+ + NADH + trans-Tetradec-2-enoyl-[acyl-carrier protein] → Myristoyl-ACP (n-C14:0ACP) + NAD+ in the cytosol. enoyl-[acyl-carrier-protein] reductase (NADH) (n-C14:0) (EC 1.3.1.9), encoded by WG5_RS09270. MetaNetX MNXR68773.
- H+ + Malonyl-[acyl-carrier protein] + Myristoyl-ACP (n-C14:0ACP) → 3-Oxohexadecanoyl-[acyl-carrier protein] + acyl carrier protein + CO2 in the cytosol. 3-oxoacyl-[acyl-carrier-protein] synthase (n-C16:0) (EC 2.3.1.41), encoded by (WG5_RS03985 and WG5_RS03965) or WG5_RS01550. MetaNetX MNXR81383.
- 3-Oxohexadecanoyl-[acyl-carrier protein] + H+ + NADPH ⇌ R-3-hydroxypalmitoyl-[acyl-carrier protein] + NADP+ in the cytosol. 3-oxoacyl-[acyl-carrier-protein] reductase (n-C16:0) (EC 1.1.1.100), encoded by WG5_RS03975 or WG5_RS20010 or WG5_RS15895. MetaNetX MNXR68186.
- R-3-hydroxypalmitoyl-[acyl-carrier protein] → H2O + trans-Hexadec-2-enoyl-[acyl-carrier protein] in the cytosol. 3-hydroxyacyl-[acyl-carrier-protein] dehydratase (n-C16:0) (EC 4.2.1.59), no gene assigned. MetaNetX MNXR68172.
- H+ + NADH + trans-Hexadec-2-enoyl-[acyl-carrier protein] → NAD+ + Palmitoyl-ACP (n-C16:0ACP) in the cytosol. enoyl-[acyl-carrier-protein] reductase (NADH) (n-C16:0) (EC 1.3.1.9), encoded by WG5_RS09270. MetaNetX MNXR74372.
- H+ + Malonyl-[acyl-carrier protein] + Palmitoyl-ACP (n-C16:0ACP) → 3-Oxooctadecanoyl-[acyl-carrier protein] + acyl carrier protein + CO2 in the cytosol. 3-oxoacyl-[acyl-carrier-protein] synthase (n-C18:0) (EC 2.3.1.41), encoded by WG5_RS03965 and WG5_RS03985. MetaNetX MNXR79893.
- 3-Oxooctadecanoyl-[acyl-carrier protein] + H+ + NADPH ⇌ (R)-3-Hydroxyoctadecanoyl-[acyl-carrier protein] + NADP+ in the cytosol. 3-oxoacyl-[acyl-carrier-protein] reductase (n-C18:0) (EC 1.1.1.100), encoded by WG5_RS15895 or WG5_RS20010 or WG5_RS03975. MetaNetX MNXR27735.
- (R)-3-Hydroxyoctadecanoyl-[acyl-carrier protein] → H2O + trans-octadec-2-enoyl-[acyl-carrier protein] in the cytosol. 3-hydroxyacyl-[acyl-carrier-protein] dehydratase (n-C18:0) (EC 4.2.1.59), no gene assigned. MetaNetX MNXR27736.
- H+ + NADH + trans-octadec-2-enoyl-[acyl-carrier protein] → NAD+ + Octadecanoyl-ACP (n-C18:0ACP) in the cytosol. enoyl-[acyl-carrier-protein] reductase (NADH) (n-C18:0) (EC 1.3.1.9), encoded by WG5_RS09270. MetaNetX MNXR27738.
- H+ + Malonyl-[acyl-carrier protein] + Octanoyl-ACP (n-C8:0ACP) → 3-Oxodecanoyl-[acyl-carrier protein] + acyl carrier protein + CO2 in the cytosol. 3-oxoacyl-[acyl-carrier-protein] synthase (n-C10:0) (EC 2.3.1.41), encoded by (WG5_RS03965 and WG5_RS03985) or WG5_RS01550. MetaNetX MNXR81380.
- 3-Oxodecanoyl-[acyl-carrier protein] + H+ + NADPH ⇌ (R)-3-Hydroxydecanoyl-[acyl-carrier protein] + NADP+ in the cytosol. 3-oxoacyl-[acyl-carrier-protein] reductase (n-C10:0) (EC 1.1.1.100), encoded by WG5_RS20010 or WG5_RS03975 or WG5_RS15895. MetaNetX MNXR68183.
- (R)-3-Hydroxydecanoyl-[acyl-carrier protein] → H2O + trans-Dec-2-enoyl-[acyl-carrier protein] in the cytosol. 3-hydroxyacyl-[acyl-carrier-protein] dehydratase (n-C10:0) (EC 4.2.1.59), no gene assigned. MetaNetX MNXR68167.
- H+ + NADH + trans-Dec-2-enoyl-[acyl-carrier protein] → Decanoyl-ACP (n-C10:0ACP) + NAD+ in the cytosol. enoyl-[acyl-carrier-protein] reductase (NADH) (n-C10:0) (EC 1.3.1.9), encoded by WG5_RS09270. MetaNetX MNXR68768.
- Decanoyl-ACP (n-C10:0ACP) + H+ + Malonyl-[acyl-carrier protein] → 3-Oxododecanoyl-[acyl-carrier protein] + acyl carrier protein + CO2 in the cytosol. 3-oxoacyl-[acyl-carrier-protein] synthase (n-C12:0) (EC 2.3.1.41), encoded by (WG5_RS03985 and WG5_RS03965) or WG5_RS01550. MetaNetX MNXR81381.
- 3-Oxododecanoyl-[acyl-carrier protein] + H+ + NADPH ⇌ (R)-3-Hydroxydodecanoyl-[acyl-carrier protein] + NADP+ in the cytosol. 3-oxoacyl-[acyl-carrier-protein] reductase (n-C12:0) (EC 1.1.1.100), encoded by WG5_RS15895 or WG5_RS20010 or WG5_RS03975. MetaNetX MNXR68184.
- (R)-3-Hydroxydodecanoyl-[acyl-carrier protein] → H2O + trans-Dodec-2-enoyl-[acyl-carrier protein] in the cytosol. 3-hydroxyacyl-[acyl-carrier-protein] dehydratase (n-C12:0) (EC 4.2.1.59), no gene assigned. MetaNetX MNXR68168.
- H+ + NADH + trans-Dodec-2-enoyl-[acyl-carrier protein] → Dodecanoyl-ACP (n-C12:0ACP) + NAD+ in the cytosol. enoyl-[acyl-carrier-protein] reductase (NADH) (n-C12:0) (EC 1.3.1.9), encoded by WG5_RS09270. MetaNetX MNXR68770.
- 10-methyl-dodecanoyl-ACP + H+ + Malonyl-[acyl-carrier protein] → 12-methyl-3-oxo-tetra-decanoyl-ACP + acyl carrier protein + CO2 in the cytosol. 10-methyl-dodecanoyl-ACPmalonyl-[acyl-carrier-protein] C-acyltransferase (decarboxylating) (EC 2.3.1.41), encoded by WG5_RS03985 and WG5_RS03965. MetaNetX MNXR47558.
- 12-methyl-3-oxo-tetra-decanoyl-ACP + H+ + NADPH ⇌ 12-methyl-3-hydroxy-tetra-decanoyl-ACP + NADP+ in the cytosol. 12-methyl-3-oxo-tetra-decanoyl-ACPNADP+ oxidoreductase (EC 1.1.1.100), encoded by WG5_RS20010 or WG5_RS03975 or WG5_RS15895. MetaNetX MNXR27650.
- 12-methyl-3-hydroxy-tetra-decanoyl-ACP → 12-methyl-trans-tetra-dec-2-enoyl-ACP + H2O in the cytosol. 12-methyl-3-hydroxy-tetra-decanoyl-ACP hydro-lyase (EC 4.2.1.59), no gene assigned. MetaNetX MNXR27651.
- 12-methyl-trans-tetra-dec-2-enoyl-ACP + H+ + NADH → 12-methyl-tetra-decanoyl-ACP + NAD+ in the cytosol. 12-methyl-trans-tetra-dec-2-enoyl-ACPNAD+ oxidoreductase (A-specific) (EC 1.3.1.9), encoded by WG5_RS09270. MetaNetX MNXR27711.
- 12-methyl-tetra-decanoyl-ACP + H+ + Malonyl-[acyl-carrier protein] → 14-methyl-3-oxo-hexa-decanoyl-ACP + acyl carrier protein + CO2 in the cytosol. 12-methyl-tetra-decanoyl-ACPmalonyl-[acyl-carrier-protein] C-acyltransferase (decarboxylating) (EC 2.3.1.41), encoded by WG5_RS03965 and WG5_RS03985. MetaNetX MNXR47559.
- 14-methyl-3-oxo-hexa-decanoyl-ACP + H+ + NADPH ⇌ 14-methyl-3-hydroxy-hexa-decanoyl-ACP + NADP+ in the cytosol. 14-methyl-3-oxo-hexa-decanoyl-ACPNADP+ oxidoreductase (EC 1.1.1.100), encoded by WG5_RS15895 or WG5_RS20010 or WG5_RS03975. MetaNetX MNXR27654.
- 14-methyl-3-hydroxy-hexa-decanoyl-ACP → 14-methyl-trans-hexa-dec-2-enoyl-ACP + H2O in the cytosol. 14-methyl-3-hydroxy-hexa-decanoyl-ACP hydro-lyase (EC 4.2.1.59), no gene assigned. MetaNetX MNXR27655.
- 14-methyl-trans-hexa-dec-2-enoyl-ACP + H+ + NADH → 14-methyl-hexa-decanoyl-ACP + NAD+ in the cytosol. 14-methyl-trans-hexa-dec-2-enoyl-ACPNAD+ oxidoreductase (A-specific) (EC 1.3.1.9), encoded by WG5_RS09270. MetaNetX MNXR27712.
- 11-methyl-dodecanoyl-ACP + H+ + Malonyl-[acyl-carrier protein] → 13-methyl-3-oxo-tetra-decanoyl-ACP + acyl carrier protein + CO2 in the cytosol. 11-methyl-dodecanoyl-ACPmalonyl-[acyl-carrier-protein] C-acyltransferase (decarboxylating) (EC 2.3.1.41), encoded by WG5_RS03985 and WG5_RS03965. MetaNetX MNXR47565.
- 13-methyl-3-oxo-tetra-decanoyl-ACP + H+ + NADPH ⇌ 13-methyl-3-hydroxy-tetra-decanoyl-ACP + NADP+ in the cytosol. 13-methyl-3-oxo-tetra-decanoyl-ACPNADP+ oxidoreductase (EC 1.1.1.100), encoded by WG5_RS15895 or WG5_RS20010 or WG5_RS03975. MetaNetX MNXR27675.
- 13-methyl-3-hydroxy-tetra-decanoyl-ACP → 13-methyl-trans-tetra-dec-2-enoyl-ACP + H2O in the cytosol. 13-methyl-3-hydroxy-tetra-decanoyl-ACP hydro-lyase (EC 4.2.1.59), no gene assigned. MetaNetX MNXR27676.
- 13-methyl-trans-tetra-dec-2-enoyl-ACP + H+ + NADH → 13-methyl-tetra-decanoyl-ACP + NAD+ in the cytosol. 13-methyl-trans-tetra-dec-2-enoyl-ACPNAD+ oxidoreductase (A-specific) (EC 1.3.1.9), encoded by WG5_RS09270. MetaNetX MNXR27717.
- 13-methyl-tetra-decanoyl-ACP + H+ + Malonyl-[acyl-carrier protein] → 15-methyl-3-oxo-hexa-decanoyl-ACP + acyl carrier protein + CO2 in the cytosol. 13-methyl-tetra-decanoyl-ACPmalonyl-[acyl-carrier-protein] C-acyltransferase (decarboxylating) (EC 2.3.1.41), encoded by WG5_RS03965 and WG5_RS03985. MetaNetX MNXR47566.
- 15-methyl-3-oxo-hexa-decanoyl-ACP + H+ + NADPH ⇌ 15-methyl-3-hydroxy-hexa-decanoyl-ACP + NADP+ in the cytosol. 15-methyl-3-oxo-hexa-decanoyl-ACPNADP+ oxidoreductase (EC 1.1.1.100), encoded by WG5_RS15895 or WG5_RS20010 or WG5_RS03975. MetaNetX MNXR27679.
- 15-methyl-3-hydroxy-hexa-decanoyl-ACP → 15-methyl-trans-hexa-dec-2-enoyl-ACP + H2O in the cytosol. 15-methyl-3-hydroxy-hexa-decanoyl-ACP hydro-lyase (EC 4.2.1.59), no gene assigned. MetaNetX MNXR27680.
- 15-methyl-trans-hexa-dec-2-enoyl-ACP + H+ + NADH → 15-methyl-hexa-decanoyl-ACP + NAD+ in the cytosol. 15-methyl-trans-hexa-dec-2-enoyl-ACPNAD+ oxidoreductase (A-specific) (EC 1.3.1.9), encoded by WG5_RS09270. MetaNetX MNXR27718.
- 12-methyl-tridecanoyl-ACP + H+ + Malonyl-[acyl-carrier protein] → 14-methyl-3-oxo-pentadecanoyl-ACP + acyl carrier protein + CO2 in the cytosol. 12-methyl-tridecanoyl-ACPmalonyl-[acyl-carrier-protein] C-acyltransferase (decarboxylating) (EC 2.3.1.41), encoded by WG5_RS03965 and WG5_RS03985. MetaNetX MNXR47573.
- 14-methyl-3-oxo-pentadecanoyl-ACP + H+ + NADPH ⇌ 14-methyl-3-hydroxy-pentadecanoyl-ACP + NADP+ in the cytosol. 14-methyl-3-oxo-pentadecanoyl-ACPNADP+ oxidoreductase (EC 1.1.1.100), encoded by WG5_RS20010 or WG5_RS03975 or WG5_RS15895. MetaNetX MNXR27704.
- 2-methylpropionyl-ACP,isobutyryl-ACP + H+ + Malonyl-[acyl-carrier protein] → 4-methyl-3-oxo-pentanoyl-ACP + acyl carrier protein + CO2 in the cytosol. 2-methylpropionyl-ACPmalonyl-[acyl-carrier-protein] C-acyltransferase (decarboxylating) (EC 2.3.1.41), encoded by WG5_RS03965 and WG5_RS03985. MetaNetX MNXR47568.
- 4-methyl-3-oxo-pentanoyl-ACP + H+ + NADPH ⇌ 4-methyl-3-hydroxy-pentanoyl-ACP + NADP+ in the cytosol. 4-methyl-3-oxo-pentanoyl-ACPNADP+ oxidoreductase (EC 1.1.1.100), encoded by WG5_RS15895 or WG5_RS03975 or WG5_RS20010. MetaNetX MNXR27684.
- 3-methylbutanoyl-ACP,isovaleryl-ACP + H+ + Malonyl-[acyl-carrier protein] → 5-methyl-3-oxo-hexanoyl-ACP + acyl carrier protein + CO2 in the cytosol. 3-methylbutanoyl-ACPmalonyl-[acyl-carrier-protein] C-acyltransferase (decarboxylating) (EC 2.3.1.41), encoded by WG5_RS03965 and WG5_RS03985. MetaNetX MNXR47561.
- 5-methyl-3-oxo-hexanoyl-ACP + H+ + NADPH ⇌ 5-methyl-3-hydroxy-hexanoyl-ACP + NADP+ in the cytosol. 5-methyl-3-oxo-hexanoyl-ACPNADP+ oxidoreductase (EC 1.1.1.100), encoded by WG5_RS20010 or WG5_RS03975 or WG5_RS15895. MetaNetX MNXR27659.
- 5-methyl-3-hydroxy-hexanoyl-ACP → 5-methyl-trans-hex-2-enoyl-ACP + H2O in the cytosol. 5-methyl-3-hydroxy-hexanoyl-ACP hydro-lyase (EC 4.2.1.59), no gene assigned. MetaNetX MNXR27660.
- 5-methyl-trans-hex-2-enoyl-ACP + H+ + NADH → 5-methyl-hexanoyl-ACP + NAD+ in the cytosol. 5-methyl-trans-hex-2-enoyl-ACPNAD+ oxidoreductase (A-specific) (EC 1.3.1.9), encoded by WG5_RS09270. MetaNetX MNXR27713.
- 5-methyl-hexanoyl-ACP + H+ + Malonyl-[acyl-carrier protein] → 7-methyl-3-oxo-octanoyl-ACP + acyl carrier protein + CO2 in the cytosol. 5-methyl-hexanoyl-ACPmalonyl-[acyl-carrier-protein] C-acyltransferase (decarboxylating) (EC 2.3.1.41), encoded by WG5_RS03985 and WG5_RS03965. MetaNetX MNXR47562.
- 7-methyl-3-oxo-octanoyl-ACP + H+ + NADPH ⇌ 7-methyl-3-hydroxy-octanoyl-ACP + NADP+ in the cytosol. 7-methyl-3-oxo-octanoyl-ACPNADP+ oxidoreductase (EC 1.1.1.100), encoded by WG5_RS15895 or WG5_RS03975 or WG5_RS20010. MetaNetX MNXR27663.
- 7-methyl-3-hydroxy-octanoyl-ACP → 7-methyl-trans-oct-2-enoyl-ACP + H2O in the cytosol. 7-methyl-3-hydroxy-octanoyl-ACP hydro-lyase (EC 4.2.1.59), no gene assigned. MetaNetX MNXR27664.
- 7-methyl-trans-oct-2-enoyl-ACP + H+ + NADH → 7-methyl-octanoyl-ACP + NAD+ in the cytosol. 7-methyl-trans-oct-2-enoyl-ACPNAD+ oxidoreductase (A-specific) (EC 1.3.1.9), encoded by WG5_RS09270. MetaNetX MNXR27714.
- 7-methyl-octanoyl-ACP + H+ + Malonyl-[acyl-carrier protein] → 9-methyl-3-oxo-decanoyl-ACP + acyl carrier protein + CO2 in the cytosol. 7-methyl-octanoyl-ACPmalonyl-[acyl-carrier-protein] C-acyltransferase (decarboxylating) (EC 2.3.1.41), encoded by WG5_RS03985 and WG5_RS03965. MetaNetX MNXR47563.
- 9-methyl-3-oxo-decanoyl-ACP + H+ + NADPH ⇌ 9-methyl-3-hydroxy-decanoyl-ACP + NADP+ in the cytosol. 9-methyl-3-oxo-decanoyl-ACPNADP+ oxidoreductase (EC 1.1.1.100), encoded by WG5_RS15895 or WG5_RS20010 or WG5_RS03975. MetaNetX MNXR27667.
- 9-methyl-3-hydroxy-decanoyl-ACP → 9-methyl-trans-dec-2-enoyl-ACP + H2O in the cytosol. 9-methyl-3-hydroxy-decanoyl-ACP hydro-lyase (EC 4.2.1.59), no gene assigned. MetaNetX MNXR27668.
- 9-methyl-trans-dec-2-enoyl-ACP + H+ + NADH → 9-methyl-decanoyl-ACP + NAD+ in the cytosol. 9-methyl-trans-dec-2-enoyl-ACPNAD+ oxidoreductase (A-specific) (EC 1.3.1.9), encoded by WG5_RS09270. MetaNetX MNXR27715.
- 9-methyl-decanoyl-ACP + H+ + Malonyl-[acyl-carrier protein] → 11-methyl-3-oxo-dodecanoyl-ACP + acyl carrier protein + CO2 in the cytosol. 9-methyl-decanoyl-ACPmalonyl-[acyl-carrier-protein] C-acyltransferase (decarboxylating) (EC 2.3.1.41), encoded by WG5_RS03985 and WG5_RS03965. MetaNetX MNXR47564.
- 11-methyl-3-oxo-dodecanoyl-ACP + H+ + NADPH ⇌ 11-methyl-3-hydroxy-dodecanoyl-ACP + NADP+ in the cytosol. 11-methyl-3-oxo-dodecanoyl-ACPNADP+ oxidoreductase (EC 1.1.1.100), encoded by WG5_RS15895 or WG5_RS03975 or WG5_RS20010. MetaNetX MNXR27671.
- 11-methyl-3-hydroxy-dodecanoyl-ACP → 11-methyl-trans-dodec-2-enoyl-ACP + H2O in the cytosol. 11-methyl-3-hydroxy-dodecanoyl-ACP hydro-lyase (EC 4.2.1.59), no gene assigned. MetaNetX MNXR27672.
- 11-methyl-trans-dodec-2-enoyl-ACP + H+ + NADH → 11-methyl-dodecanoyl-ACP + NAD+ in the cytosol. 11-methyl-trans-dodec-2-enoyl-ACPNAD+ oxidoreductase (A-specific) (EC 1.3.1.9), encoded by WG5_RS09270. MetaNetX MNXR27716.
- 2-methylbutanoyl-ACP,2-methylbutyryl-ACP + H+ + Malonyl-[acyl-carrier protein] → 4-methyl-3-oxo-hexanoyl-ACP + acyl carrier protein + CO2 in the cytosol. 4-methyl-3-oxo-hexanoyl-ACPmalonyl-[acyl-carrier-protein] C-acyltransferase (decarboxylating) (EC 2.3.1.41), encoded by WG5_RS03965 and WG5_RS03985. MetaNetX MNXR47554.
- 4-methyl-3-oxo-hexanoyl-ACP + H+ + NADPH ⇌ 4-methyl-3-hydroxy-hexanoyl-ACP + NADP+ in the cytosol. 4-methyl-3-oxo-hexanoyl-ACPNADP+ oxidoreductase (EC 1.1.1.100), encoded by WG5_RS15895 or WG5_RS03975 or WG5_RS20010. MetaNetX MNXR27634.
- 4-methyl-3-hydroxy-hexanoyl-ACP → 4-methyl-trans-hex-2-enoyl-ACP + H2O in the cytosol. 4-methyl-3-hydroxy-hexanoyl-ACP hydro-lyase (EC 4.2.1.59), no gene assigned. MetaNetX MNXR27635.
- 4-methyl-trans-hex-2-enoyl-ACP + H+ + NADH → 4-methyl-hexanoyl-ACP + NAD+ in the cytosol. 4-methyl-trans-hex-2-enoyl-ACPNAD+ oxidoreductase (A-specific) (EC 1.3.1.9), encoded by WG5_RS09270. MetaNetX MNXR27707.
- 4-methyl-hexanoyl-ACP + H+ + Malonyl-[acyl-carrier protein] → 6-methyl-3-oxo-octanoyl-ACP + acyl carrier protein + CO2 in the cytosol. 4-methyl-hexanoyl-ACPmalonyl-[acyl-carrier-protein] C-acyltransferase (decarboxylating) (EC 2.3.1.41), encoded by WG5_RS03965 and WG5_RS03985. MetaNetX MNXR47555.
- 6-methyl-3-oxo-octanoyl-ACP + H+ + NADPH ⇌ 6-methyl-3-hydroxy-octanoyl-ACP + NADP+ in the cytosol. 6-methyl-3-oxo-octanoyl-ACPNADP+ oxidoreductase (EC 1.1.1.100), encoded by WG5_RS15895 or WG5_RS03975 or WG5_RS20010. MetaNetX MNXR27638.
- 6-methyl-3-hydroxy-octanoyl-ACP → 6-methyl-trans-oct-2-enoyl-ACP + H2O in the cytosol. 6-methyl-3-hydroxy-octanoyl-ACP hydro-lyase (EC 4.2.1.59), no gene assigned. MetaNetX MNXR27639.
- 6-methyl-trans-oct-2-enoyl-ACP + H+ + NADH → 6-methyl-octanoyl-ACP + NAD+ in the cytosol. 6-methyl-trans-oct-2-enoyl-ACPNAD+ oxidoreductase (A-specific) (EC 1.3.1.9), encoded by WG5_RS09270. MetaNetX MNXR27708.
- 6-methyl-octanoyl-ACP + H+ + Malonyl-[acyl-carrier protein] → 8-methyl-3-oxo-decanoyl-ACP + acyl carrier protein + CO2 in the cytosol. 6-methyl-octanoyl-ACPmalonyl-[acyl-carrier-protein] C-acyltransferase (decarboxylating) (EC 2.3.1.41), encoded by WG5_RS03965 and WG5_RS03985. MetaNetX MNXR47556.
- 8-methyl-3-oxo-decanoyl-ACP + H+ + NADPH ⇌ 8-methyl-3-hydroxy-decanoyl-ACP + NADP+ in the cytosol. 8-methyl-3-oxo-decanoyl-ACPNADP+ oxidoreductase (EC 1.1.1.100), encoded by WG5_RS15895 or WG5_RS20010 or WG5_RS03975. MetaNetX MNXR27642.
- 8-methyl-3-hydroxy-decanoyl-ACP → 8-methyl-trans-dec-2-enoyl-ACP + H2O in the cytosol. 8-methyl-3-hydroxy-decanoyl-ACP hydro-lyase (EC 4.2.1.59), no gene assigned. MetaNetX MNXR27643.
- 8-methyl-trans-dec-2-enoyl-ACP + H+ + NADH → 8-methyl-decanoyl-ACP + NAD+ in the cytosol. 8-methyl-trans-dec-2-enoyl-ACPNAD+ oxidoreductase (A-specific) (EC 1.3.1.9), encoded by WG5_RS09270. MetaNetX MNXR27709.
- 8-methyl-decanoyl-ACP + H+ + Malonyl-[acyl-carrier protein] → 10-methyl-3-oxo-dodecanoyl-ACP + acyl carrier protein + CO2 in the cytosol. 8-methyl-decanoyl-ACPmalonyl-[acyl-carrier-protein] C-acyltransferase (decarboxylating) (EC 2.3.1.41), encoded by WG5_RS03985 and WG5_RS03965. MetaNetX MNXR47557.
- 10-methyl-3-oxo-dodecanoyl-ACP + H+ + NADPH ⇌ 10-methyl-3-hydroxy-dodecanoyl-ACP + NADP+ in the cytosol. 10-methyl-3-oxo-dodecanoyl-ACPNADP+ oxidoreductase (EC 1.1.1.100), encoded by WG5_RS20010 or WG5_RS03975 or WG5_RS15895. MetaNetX MNXR27646.
- 10-methyl-3-hydroxy-dodecanoyl-ACP → 10-methyl-trans-dodec-2-enoyl-ACP + H2O in the cytosol. 10-methyl-3-hydroxy-dodecanoyl-ACP hydro-lyase (EC 4.2.1.59), no gene assigned. MetaNetX MNXR27647.
- 10-methyl-trans-dodec-2-enoyl-ACP + H+ + NADH → 10-methyl-dodecanoyl-ACP + NAD+ in the cytosol. 10-methyl-trans-dodec-2-enoyl-ACPNAD+ oxidoreductase (A-specific) (EC 1.3.1.9), encoded by WG5_RS09270. MetaNetX MNXR27710.
- 4-methyl-pentanoyl-ACP + H+ + Malonyl-[acyl-carrier protein] → 6-methyl-3-oxo-heptanoyl-ACP + acyl carrier protein + CO2 in the cytosol. 4-methyl-pentanoyl-ACPmalonyl-[acyl-carrier-protein] C-acyltransferase (decarboxylating) (EC 2.3.1.41), encoded by WG5_RS03965 and WG5_RS03985. MetaNetX MNXR47569.
- 6-methyl-3-oxo-heptanoyl-ACP + H+ + NADPH ⇌ 6-methyl-3-hydroxy-heptanoyl-ACP + NADP+ in the cytosol. 6-methyl-3-oxo-heptanoyl-ACPNADP+ oxidoreductase (EC 1.1.1.100), encoded by WG5_RS15895 or WG5_RS20010 or WG5_RS03975. MetaNetX MNXR27688.
- Butyryl-ACP (n-C4:0ACP) + H+ + Malonyl-[acyl-carrier protein] → 3-Oxohexanoyl-[acyl-carrier protein] + acyl carrier protein + CO2 in the cytosol. 3-oxoacyl-[acyl-carrier-protein] synthase (n-C6:0) (EC 2.3.1.41), encoded by (WG5_RS03985 and WG5_RS03965) or WG5_RS01550. MetaNetX MNXR81385.
- 3-Oxohexanoyl-[acyl-carrier protein] + H+ + NADPH ⇌ (R)-3-Hydroxyhexanoyl-[acyl-carrier protein] + NADP+ in the cytosol. 3-oxoacyl-[acyl-carrier-protein] reductase (n-C6:0) (EC 1.1.1.100), encoded by WG5_RS15895 or WG5_RS03975 or WG5_RS20010. MetaNetX MNXR68190.
- (R)-3-Hydroxyhexanoyl-[acyl-carrier protein] → H2O + trans-Hex-2-enoyl-[acyl-carrier protein] in the cytosol. 3-hydroxyacyl-[acyl-carrier-protein] dehydratase (n-C6:0) (EC 4.2.1.59), no gene assigned. MetaNetX MNXR68177.
- H+ + NADH + trans-Hex-2-enoyl-[acyl-carrier protein] → Hexanoyl-ACP (n-C6:0ACP) + NAD+ in the cytosol. enoyl-[acyl-carrier-protein] reductase (NADH) (n-C6:0) (EC 1.3.1.9), encoded by WG5_RS09270. MetaNetX MNXR68780.
- H+ + Hexanoyl-ACP (n-C6:0ACP) + Malonyl-[acyl-carrier protein] → 3-Oxooctanoyl-[acyl-carrier protein] + acyl carrier protein + CO2 in the cytosol. 3-oxoacyl-[acyl-carrier-protein] synthase (n-C8:0) (EC 2.3.1.41), encoded by (WG5_RS03985 and WG5_RS03965) or WG5_RS01550. MetaNetX MNXR81386.
- 3-Oxooctanoyl-[acyl-carrier protein] + H+ + NADPH ⇌ (R)-3-Hydroxyoctanoyl-[acyl-carrier protein] + NADP+ in the cytosol. 3-oxoacyl-[acyl-carrier-protein] reductase (n-C8:0) (EC 1.1.1.100), encoded by WG5_RS15895 or WG5_RS20010 or WG5_RS03975. MetaNetX MNXR68191.
- (R)-3-Hydroxyoctanoyl-[acyl-carrier protein] → H2O + trans-Oct-2-enoyl-[acyl-carrier protein] in the cytosol. 3-hydroxyacyl-[acyl-carrier-protein] dehydratase (n-C8:0) (EC 4.2.1.59), no gene assigned. MetaNetX MNXR68178.
- H+ + NADH + trans-Oct-2-enoyl-[acyl-carrier protein] → NAD+ + Octanoyl-ACP (n-C8:0ACP) in the cytosol. enoyl-[acyl-carrier-protein] reductase (NADH) (n-C8:0) (EC 1.3.1.9), encoded by WG5_RS09270. MetaNetX MNXR68782.
- 6-methyl-heptanoyl-ACP + H+ + Malonyl-[acyl-carrier protein] → 8-methyl-3-oxo-nonanoyl-ACP + acyl carrier protein + CO2 in the cytosol. 6-methyl-heptanoyl-ACPmalonyl-[acyl-carrier-protein] C-acyltransferase (decarboxylating) (EC 2.3.1.41), encoded by WG5_RS03965 and WG5_RS03985. MetaNetX MNXR47570.
- 8-methyl-3-oxo-nonanoyl-ACP + H+ + NADPH ⇌ 8-methyl-3-hydroxy-nonanoyl-ACP + NADP+ in the cytosol. 8-methyl-3-oxo-nonanoyl-ACPNADP+ oxidoreductase (EC 1.1.1.100), encoded by WG5_RS03975 or WG5_RS20010 or WG5_RS15895. MetaNetX MNXR27692.
- 8-methyl-nonanoyl-ACP + H+ + Malonyl-[acyl-carrier protein] → 10-methyl-3-oxo-undecanoyl-ACP + acyl carrier protein + CO2 in the cytosol. 8-methyl-nonanoyl-ACPmalonyl-[acyl-carrier-protein] C-acyltransferase (decarboxylating) (EC 2.3.1.41), encoded by WG5_RS03965 and WG5_RS03985. MetaNetX MNXR47571.
- 10-methyl-3-oxo-undecanoyl-ACP + H+ + NADPH ⇌ 10-methyl-3-hydroxy-undecanoyl-ACP + NADP+ in the cytosol. 10-methyl-3-oxo-undecanoyl-ACPNADP+ oxidoreductase (EC 1.1.1.100), encoded by WG5_RS03975 or WG5_RS20010 or WG5_RS15895. MetaNetX MNXR27696.
- Acetyl-ACP + H+ + Malonyl-[acyl-carrier protein] → acyl carrier protein + Acetoacetyl-ACP + CO2 in the cytosol. beta-ketoacyl-ACP synthase (EC 2.3.1.41), encoded by (WG5_RS03965 and WG5_RS03985) or WG5_RS01550. MetaNetX MNXR83172.
- Acetoacetyl-ACP + H+ + NADPH ⇌ (3R)-3-Hydroxyacyl-[acyl-carrier protein] + NADP+ in the cytosol. 3-oxoacyl-[acyl-carrier-protein] reductase (n-C4:0) (EC 1.1.1.100), encoded by WG5_RS03975 or WG5_RS20010 or WG5_RS15895. MetaNetX MNXR74285.
- (3R)-3-Hydroxyacyl-[acyl-carrier protein] → But-2-enoyl-[acyl-carrier protein] + H2O in the cytosol. 3-hydroxyacyl-[acyl-carrier-protein] dehydratase (n-C4:0) (EC 4.2.1.59), no gene assigned. MetaNetX MNXR71008.
- But-2-enoyl-[acyl-carrier protein] + H+ + NADH → Butyryl-ACP (n-C4:0ACP) + NAD+ in the cytosol. enoyl-[acyl-carrier-protein] reductase (NADH) (n-C4:0) (EC 1.3.1.9), encoded by WG5_RS09270.
- 12-methyl-trans-tridec-2-enoyl-ACP + H+ + NADH → 12-methyl-tridecanoyl-ACP + NAD+ in the cytosol. 12-methyl-trans-tridec-2-enoyl-ACPNAD+ oxidoreductase (A-specific) (EC 1.3.1.9), encoded by WG5_RS09270. MetaNetX MNXR27723.
- 14-methyl-trans-pentadec-2-enoyl-ACP + H+ + NADH → 14-methyl-pentadecanoyl-ACP + NAD+ in the cytosol. 14-methyl-trans-pentadec-2-enoyl-ACPNAD+ oxidoreductase (A-specific) (EC 1.3.1.9), encoded by WG5_RS09270. MetaNetX MNXR27724.
- 4-methyl-trans-pent-2-enoyl-ACP + H+ + NADH → 4-methyl-pentanoyl-ACP + NAD+ in the cytosol. 4-methyl-trans-pent-2-enoyl-ACPNAD+ oxidoreductase (A-specific) (EC 1.3.1.9), encoded by WG5_RS09270. MetaNetX MNXR27719.
- 6-methyl-trans-hept-2-enoyl-ACP + H+ + NADH → 6-methyl-heptanoyl-ACP + NAD+ in the cytosol. 6-methyl-trans-hept-2-enoyl-ACPNAD+ oxidoreductase (A-specific) (EC 1.3.1.9), encoded by WG5_RS09270. MetaNetX MNXR27720.
- 8-methyl-trans-non-2-enoyl-ACP + H+ + NADH → 8-methyl-nonanoyl-ACP + NAD+ in the cytosol. 8-methyl-trans-non-2-enoyl-ACPNAD+ oxidoreductase (A-specific) (EC 1.3.1.9), encoded by WG5_RS09270. MetaNetX MNXR27721.
- 2-Methylprop-2-enoyl-CoA + H2O → (S)-3-Hydroxyisobutyryl-CoA in the cytosol. 3-hydroxyacyl-CoA dehydratase (3-hydroxyisobutyryl-CoA) (EC 4.2.1.17), encoded by WG5_RS01455 or WG5_RS17990. MetaNetX MNXR32870.
- (R)-3-hydroxybutanoyl-CoA(4-) ⇌ crotonoyl-CoA(4-) + H2O in the cytosol. 3-hydroxyacyl-CoA ((R)-3-hydroxybutanoyl-CoA) (EC 4.2.1.55), encoded by WG5_RS15905. MetaNetX MNXR154.
- (S)-3-hydroxybutanoyl-CoA(4-) ⇌ crotonoyl-CoA(4-) + H2O in the cytosol. 3-hydroxyacyl-CoA dehydratase (3-hydroxybutanoyl-CoA) (EC 4.2.1.17), encoded by WG5_RS17990 or WG5_RS01455. MetaNetX MNXR1863.
- 2-methylcrotonoyl-CoA(4-) + H2O ⇌ (2S,3S)-3-hydroxy-2-methylbutanoyl-CoA(4-) in the cytosol. 2-Methylprop-2-enoyl-CoA (2-Methylbut-2-enoyl-CoA) (EC 4.2.1.17), encoded by WG5_RS17990 or WG5_RS01455. MetaNetX MNXR1873.
- (2S,3S)-3-hydroxy-2-methylbutanoyl-CoA(4-) + NAD+ ⇌ 2-methylacetoacetyl-CoA(4-) + H+ + NADH in the cytosol. 3-hydroxyacyl-CoA dehydrogenase (2-Methylacetoacetyl-CoA) (EC 1.1.1.35), encoded by (unknown gene and (WG5_RS17990 or WG5_RS01455)) or (WG5_RS17990 or WG5_RS01455). MetaNetX MNXR2909.
- ATP + CoA + tetradecanoate (n-C14:0) → AMP + Diphosphate + Tetradecanoyl-CoA (n-C14:0CoA) in the cytosol. Fatty-Acid- Coenzyme A Ligase (Tetradecanoate) (EC 6.2.1.3), encoded by WP_032142809.1 or WG5_RS06950.
- ATP + CoA + Hexadecanoate (n-C16:0) → AMP + Palmitoyl-CoA (n-C16:0CoA) + Diphosphate in the cytosol. C160 Fatty Acid Activation (EC 6.2.1.3), encoded by WP_032142809.1 or WG5_RS06950.
- ATP + CoA + Hexadecenoate (n-C16:1) ⇌ AMP + Hexadecenoyl-CoA (n-C16:1CoA) + Diphosphate in the cytosol. Fatty-Acid- Coenzyme A Ligase (Hexadecenoate), encoded by WG5_RS06950 or WP_032142809.1. MetaNetX MNXR99156.
- ATP + CoA + octadecanoate (n-C18:0) → AMP + Diphosphate + Stearoyl-CoA (n-C18:0CoA) in the cytosol. C180 Fatty Acid Activation (EC 6.2.1.3), encoded by WG5_RS06950 or WP_032142809.1.
- ATP + CoA + octadecenoate (n-C18:1) → AMP + Octadecenoyl-CoA (n-C18:1CoA) + Diphosphate in the cytosol. C181 Fatty Acid Activation (EC 6.2.1.3), encoded by WP_032142809.1 or WG5_RS06950.
- ATP + CoA + Fatty acid (Anteiso-C15:0) ⇌ fa4coa,Anteiso-C15:0 CoA Anteisopentadecanoyl-CoA + AMP + Diphosphate in the cytosol. fatty-acid--CoA ligase (ANTEISO15) (EC 6.2.1.3), encoded by WG5_RS06950 or WP_032142809.1. MetaNetX MNXR27602.
- ATP + CoA + Fatty acid (Anteiso-C17:0) ⇌ fa12coa,Anteiso-C17:0 CoA Anteisoheptadecanoyl-CoA + AMP + Diphosphate in the cytosol. fatty-acid--CoA ligase (ANTEISO17) (EC 6.2.1.3), encoded by WP_032142809.1 or WG5_RS06950. MetaNetX MNXR27605.
- ATP + CoA + Fatty acid (Iso-C14:0) ⇌ AMP + fa1coa,Iso-C14:0 CoA Isotetradecanoyl-CoA + Diphosphate in the cytosol. fatty-acid--CoA ligase (ISO14) (EC 6.2.1.3), encoded by WG5_RS06950 or WP_032142809.1. MetaNetX MNXR27601.
- ATP + CoA + Fatty acid (Iso-C15:0) ⇌ AMP + fa3coa,Iso-C15:0 CoA Isopentadecanoyl-CoA + Diphosphate in the cytosol. fatty-acid--CoA ligase (ISO15) (EC 6.2.1.3), encoded by WP_032142809.1 or WG5_RS06950. MetaNetX MNXR27603.
- ATP + CoA + Fatty acid (iso-C16:0) ⇌ AMP + fa6coa,Iso-C16:0 CoA Isohexadecanoyl-CoA + Diphosphate in the cytosol. fatty-acid--CoA ligase (ISO16) (EC 6.2.1.3), encoded by WP_032142809.1 or WG5_RS06950. MetaNetX MNXR27604.
- ATP + CoA + Fatty acid (Iso-C17:0) ⇌ AMP + fa11coa, Iso-C17:0 CoA Isoheptadecanoyl-CoA + Diphosphate in the cytosol. fatty-acid--CoA ligase (ISO17) (EC 6.2.1.3), encoded by WP_032142809.1 or WG5_RS06950. MetaNetX MNXR27606.
- Acetoacetyl-CoA + H+ + NADH ⇌ (S)-3-hydroxybutanoyl-CoA(4-) + NAD+ in the cytosol. 3-hydroxyacyl-CoA dehydrogenase (acetoacetyl-CoA) (EC 1.1.1.35), encoded by (unknown gene and (WG5_RS17990 or WG5_RS01455)) or (WG5_RS01455 or WG5_RS17990). MetaNetX MNXR2899.
- 3-Oxohexanoyl-CoA + H+ + NADH ⇌ (S)-3-Hydroxyhexanoyl-CoA + NAD+ in the cytosol. 3-hydroxyacyl-CoA dehydrogenase (3-oxohexanoyl-CoA) (EC 1.1.1.35), encoded by (unknown gene and (WG5_RS17990 or WG5_RS01455)) or (WG5_RS01455 or WG5_RS17990). MetaNetX MNXR2901.
- 3-Oxooctanoyl-CoA + H+ + NADH ⇌ (S)-3-Hydroxyoctanoyl-CoA + NAD+ in the cytosol. 3-hydroxyacyl-CoA dehydrogenase (3-oxooctanoyl-CoA) (EC 1.1.1.35), encoded by ((WG5_RS01455 or WG5_RS17990) and unknown gene) or (WG5_RS17990 or WG5_RS01455). MetaNetX MNXR2902.
- (S)-3-Hydroxyoctanoyl-CoA ⇌ H2O + trans-Oct-2-enoyl-CoA in the cytosol. 3-hydroxyacyl-CoA dehydratase (3-hydroxyoctanoyl-CoA) (EC 4.2.1.17), encoded by WG5_RS17990 or WG5_RS01455. MetaNetX MNXR1867.
- 3-Oxodecanoyl-CoA + H+ + NADH ⇌ (S)-3-Hydroxydecanoyl-CoA + NAD+ in the cytosol. 3-hydroxyacyl-CoA dehydrogenase (3-oxodecanoyl-CoA) (EC 1.1.1.35), encoded by ((WG5_RS01455 or WG5_RS17990) and unknown gene) or (WG5_RS17990 or WG5_RS01455). MetaNetX MNXR2903.
- (S)-3-Hydroxydecanoyl-CoA ⇌ trans-Dec-2-enoyl-CoA + H2O in the cytosol. 3-hydroxyacyl-CoA dehydratase (3-hydroxydecanoyl-CoA) (EC 4.2.1.17), encoded by WG5_RS17990 or WG5_RS01455. MetaNetX MNXR1868.
- 3-Oxododecanoyl-CoA + H+ + NADH ⇌ (S)-3-Hydroxydodecanoyl-CoA + NAD+ in the cytosol. 3-hydroxyacyl-CoA dehydrogenase (3-oxododecanoyl-CoA) (EC 1.1.1.35), encoded by ((WG5_RS17990 or WG5_RS01455) and unknown gene) or (WG5_RS17990 or WG5_RS01455). MetaNetX MNXR2904.
- (S)-3-Hydroxydodecanoyl-CoA ⇌ trans-Dodec-2-enoyl-CoA + H2O in the cytosol. 3-hydroxyacyl-CoA dehydratase (3-hydroxydodecanoyl-CoA) (EC 4.2.1.17), encoded by WG5_RS01455 or WG5_RS17990. MetaNetX MNXR1869.
- 3-Oxotetradecanoyl-CoA + H+ + NADH ⇌ (S)-3-Hydroxytetradecanoyl-CoA + NAD+ in the cytosol. 3-hydroxyacyl-CoA dehydrogenase (3-oxotetradecanoyl-CoA) (EC 1.1.1.35), encoded by ((WG5_RS17990 or WG5_RS01455) and unknown gene) or (WG5_RS17990 or WG5_RS01455). MetaNetX MNXR2905.
- (S)-3-Hydroxytetradecanoyl-CoA ⇌ H2O + trans-Tetradec-2-enoyl-CoA in the cytosol. 3-hydroxyacyl-CoA dehydratase (3-hydroxytetradecanoyl-CoA) (EC 4.2.1.17), encoded by WG5_RS01455 or WG5_RS17990. MetaNetX MNXR1870.
- 3-oxopalmitoyl-CoA(4-) + H+ + NADH ⇌ (S)-3-Hydroxyhexadecanoyl-CoA + NAD+ in the cytosol. 3-hydroxyacyl-CoA dehydrogenase (3-oxohexadecanoyl-CoA) (EC 1.1.1.35), encoded by (unknown gene and (WG5_RS17990 or WG5_RS01455)) or (WG5_RS01455 or WG5_RS17990). MetaNetX MNXR2906.
- (S)-3-Hydroxyhexadecanoyl-CoA ⇌ H2O + trans-Hexadec-2-enoyl-CoA in the cytosol. 3-hydroxyacyl-CoA dehydratase (3-hydroxyhexadecanoyl-CoA) (EC 4.2.1.17), encoded by WG5_RS01455 or WG5_RS17990. MetaNetX MNXR1871.
- (3S)-3-Hydroxyadipyl-CoA + NAD+ → H+ + NADH + 3-Oxoadipyl-CoA in the cytosol. 3-hydroxyadipyl-CoA dehydrogenase (NADH) (EC 1.1.1.35), encoded by (unknown gene and (WG5_RS01455 or WG5_RS17990)) or (WG5_RS01455 or WG5_RS17990). MetaNetX MNXR60328.
- docosanoylcoa + H2O ⇌ CoA + Behenic acid + H+ in the cytosol. Palmitoyl Coenzyme A Hydrolase, encoded by WG5_RS02420 or WP_000425445.1 or WG5_RS13705. MetaNetX MNXR103463.
- H2O + tetracosanoyl-CoA (n-C24:0CoA) ⇌ CoA + H+ + lignocerate in the cytosol. Palmitoyl Coenzyme A Hydrolase (EC 3.1.2.2), encoded by WG5_RS13705 or WG5_RS02420 or WP_000425445.1.
- H2O + nervonyl coenzyme A ⇌ CoA + H+ + nervonate in the cytosol. RE3237, encoded by WP_000425445.1 or WG5_RS02420 or WG5_RS13705. MetaNetX MNXR103843.
- 11-cis-eicosenoyl-CoA + H2O ⇌ Eicosenoic acid + CoA + H+ in the cytosol. RE3238, encoded by WG5_RS02420 or WP_000425445.1 or WG5_RS13705. MetaNetX MNXR103844.
- cis-13-docosenoyl-CoA + H2O ⇌ CoA + docosenoic acid (C22:1) + H+ in the cytosol. RE3239, encoded by WP_000425445.1 or WG5_RS02420 or WG5_RS13705. MetaNetX MNXR103845.

Genes: WG5_RS20010, WG5_RS03975, WG5_RS15895, WG5_RS03965, WG5_RS03985, WG5_RS01550, WG5_RS09270, WG5_RS17990, WG5_RS01455, WG5_RS15905, WP_032142809.1, WG5_RS06950, WG5_RS02420, WP_000425445.1, WG5_RS13705